Galactose metabolism in Streptococcus pyogenes MGAS10394
Subsystem of 286636.3 (emmamglass/PATHGENN), a genome-scale metabolic model of Streptococcus pyogenes MGAS10394. It holds 16 reactions and 29 genes.
The model file names no subsystems; reactions are grouped by the subsystem or pathway that their identifiers have in BiGG, VMH, KEGG or MetaCyc, so a group may be only a fragment of its pathway.
The model names genes by KEGG entries, such as eri:EEI45_00935. These are probably homologs, not this organism's own genes.

1. Protein-N(pai)-phosphohistidine:sugar N(pai)-phosphotransferase, EC 2.7.1.69
   Dulcose + Protein N-pros-phosphohistidine ⇌ Galactitol 1-phosphate + Protein histidine  (cytosol)
   Genes: eri:EEI45_00935 or laca:LAC1533_1953 or mhg:MHY_05660

2. Protein-N(pai)-phosphohistidine:sugar N(pai)-phosphotransferase, EC 2.7.1.69
   beta-Lactose + Protein N-pros-phosphohistidine ⇌ Lactose-6-phosphate + Protein histidine  (cytosol)
   Genes: eft:M395_00605 or spy:SPy_1918 or smu:SMU_1492 or sha:SH0846 or ssch:LH95_06740 or erm:EYR00_14535 or spa:M6_Spy1642

3. Lactose 6-phosphate 6-phosphogalactohydrolase, EC 3.2.1.85
   H2O + Lactose-6-phosphate ⇌ beta-D-Glucose + 6-Phospho-D-galactose  (cytosol)
   Genes: spa:M6_Spy1641

4. D-Galactose 6-phosphate ketol-isomerase, EC 5.3.1.26
   6-Phospho-D-galactose ⇌ D-Tagatose 6-phosphate  (cytosol)
   Genes: spy:SPy_1707 or spm:spyM18_1991 or spa:M6_Spy1646 or spa:M6_Spy1447

5. CTP:D-Tagatose 6-phosphate 1-phosphotransferase, EC 2.7.1.11
   CTP + D-Tagatose 6-phosphate ⇌ H+ + CDP + D-Tagatose 1,6-biphosphate  (cytosol)
   Genes: spm:spyM18_1231

6. ITP:D-Tagatose 6-phosphate 1-phosphotransferase, EC 2.7.1.11
   ITP + D-Tagatose 6-phosphate ⇌ IDP + H+ + D-Tagatose 1,6-biphosphate  (cytosol)
   Genes: spm:spyM18_1231

7. UTP:D-Tagatose 6-phosphate 1-phosphotransferase, EC 2.7.1.11
   UTP + D-Tagatose 6-phosphate ⇌ UDP + H+ + D-Tagatose 1,6-biphosphate  (cytosol)
   Genes: spm:spyM18_1231

8. ATP:D-tagatose-6-phosphate 1-phosphotransferase, EC 2.7.1.11, 2.7.1.144, 2.7.1.56
   ATP + D-Tagatose 6-phosphate ⇌ ADP + H+ + D-Tagatose 1,6-biphosphate  (cytosol)
   Genes: spm:spyM18_1231 or spa:M6_Spy1645 or spa:M6_Spy1445

9. D-Tagatose 1,6-Bisphosphate D-Glyceraldehyde-3-Phosphate-Lyase (Glycerone-Phosphate-Forming), EC 4.1.2.40
   D-Tagatose 1,6-biphosphate ⇌ Glycerone-phosphate + Glyceraldehyde3-phosphate  (cytosol)
   Genes: sus:Acid_1436 or spa:M6_Spy1644 or sps:SPs0385

10. Protein-N(pai)-phosphohistidine:N-Acetyl-D-galactosamine N(pai)-phosphotransferase, EC 2.7.1.69
   N-Acetyl-beta-D-galactosamine + Protein N-pros-phosphohistidine ⇌ N-Acetyl-D-galactosamine 6-phosphate + Protein histidine  (cytosol)
   Genes: spa:M6_Spy0541 or sph:MGAS10270_Spy0518 or spa:M6_Spy0540 or spi:MGAS10750_Spy0540

11. Protein-N(Pai)-Phosphohistidine:D-Galactosamine N(Pai)-Phosphotransferase, EC 2.7.1.69
   D-Chondrosamine + Protein N-pros-phosphohistidine ⇌ D-Galactosamine 6-phosphate + Protein histidine  (cytosol)
   Genes: sph:MGAS10270_Spy0518

12. Lactose galactohydrolase, EC 3.2.1.108
   H2O + beta-Lactose ⇌ beta D-Galactose + ALPHA-D-GLUCOSE  (cytosol)
   Genes: spa:M6_Spy1322

13. Sucrose Alpha-Glucohydrolase, EC 3.2.1.10, 3.2.1.20, 3.2.1.26
   H2O + Sucrose ⇌ D-Fructose + ALPHA-D-GLUCOSE  (cytosol)
   Genes: spa:M6_Spy1532 or tur:AT726_07565

14. Stachyose Fructohydrolase, EC 3.2.1.26
   Stachyose + H2O ⇌ Manninotriose + D-Fructose  (cytosol)
   Genes: spa:M6_Spy1532

15. Raffinose Fructohydrolase, EC 3.2.1.26
   Melitose + H2O ⇌ Melibiose + D-Fructose  (cytosol)
   Genes: spa:M6_Spy1532

16. UDPglucose:alpha-D-galactose-1-phosphate uridylyltransferase, EC 2.7.7.12
   D-Galactose 1-phosphate + UDP-glucose ⇌ UDP-galactose + Glucose-1-phosphate  (cytosol)
   Genes: efc:EFAU004_01743